One subsystem of KBase model GCF_001008165.2, a genome-scale metabolic model of Croceibacterium atlanticum: 5 reactions and 6 genes.
The model file names no subsystems; reactions are grouped by the subsystem or pathway that their identifiers have in BiGG, VMH, KEGG or MetaCyc, so a group may be only a fragment of its pathway.

1. D-xylose:NAD+ 1-oxidoreductase, EC 1.1.1.121, 1.1.1.175
   NAD + Xylose <-> NADH + H+ + D-Xylonolactone  (cytosol)
   Genes: WYH_RS10880

2. D-xylose aldose-ketose-isomerase, EC 5.3.1.5
   Xylose <-> D-Lyxulose  (cytosol)
   Genes: WYH_RS10780

3. ATP:D-xylulose 5-phosphotransferase, EC 2.7.1.17
   ATP + D-Lyxulose <-> ADP + H+ + D-Xylulose5-phosphate  (cytosol)
   Genes: WYH_RS10785

4. UTP:alpha-D-glucose-1-phosphate uridylyltransferase, EC 2.7.7.9
   UTP + Glucose-1-phosphate <-> PPi + UDP-glucose  (cytosol)
   Genes: WYH_RS10435

5. 2,5-dioxopentanoate:NADP+ 5-oxidoreductase, EC 1.2.1.26, 1.2.1.3
   H2O + NADP + 2,5-Dioxopentanoate -> NADPH + 2-Oxoglutarate + 2 H+  (cytosol)
   Genes: WYH_RS13720 or WYH_RS10750

Subsystem: Pentose and glucuronate interconversions